Organism: Bos taurus
Category: Metabolic
Propagated by homology from PW038527

Description
A triglyceride (TG, triacylglycerol, TAG, or triacylglyceride) is an ester derived from glycerol and three fatty acids. Triglycerides are the main constituents of body fat in humans and other animals, as well as vegetable fat. They are also present in the blood to enable the bidirectional transference of adipose fat and blood glucose from the liver, and are a major component of human skin oils (Wikipedia). De novo biosynthesis of triglycerides is also known as the phosphatidic acid pathway, and it is mainly associated with the liver and adipose tissue. All membrane-localized enzymes are coloured dark green in the image. First, dihydroxyacetone phosphate (or glycerone phosphate) from glycolysis is used by the cytosolic enzyme glycerol-3-phosphate dehydrogenase [NAD(+)] to synthesize sn-glycerol 3-phosphate. Second, the mitochondrial outer membrane enzyme glycerol-3-phosphate acyltransferase esterifies an acyl-group to the sn-1 position of sn-glycerol 3-phosphate to form 1-acyl-sn-glycerol 3-phosphate (lysophosphatidic acid or LPA). The next three steps are localized to the endoplasmic reticulum membrane. The enzyme 1-acyl-sn-glycerol-3-phosphate acyltransferase converts LPA into phosphatidic acid (1,2-diacyl-sn-glycerol 3-phosphate) by esterifying an acyl-group to the sn-2 position of the glycerol backbone. Next, magnesium-dependent phosphatidate phosphatase catalyzes the conversion of phosphatidic acid into diacylglycerol. Last, the enzyme diacylglycerol O-acyltransferase synthesizes triacylglycerol from diacylglycerol and a fatty acyl-CoA.

Reactions
1. NADH + Dihydroxyacetone phosphate + Hydrogen Ion => NAD + Glycerol 3-phosphate; enzyme: Glycerol-3-phosphate dehydrogenase [NAD(+)], cytoplasmic (GPD1)
2. Octanoyl-CoA + Glycerol 3-phosphate => Coenzyme A + LPA(8:0/0:0); enzyme: Dihydroxyacetone phosphate acyltransferase (GNPAT)
3. Transport: LPA(8:0/0:0) [Mitochondrial Outer Membrane] => LPA(8:0/0:0) [Endoplasmic Reticulum Membrane]
4. LPA(8:0/0:0) + Isopentadecanoyl-CoA => Coenzyme A + PA(8:0/i-15:0); enzyme: 1-acyl-sn-glycerol-3-phosphate acyltransferase alpha (AGPAT1)
5. Water + PA(8:0/i-15:0) => DG(8:0/i-15:0/0:0) + Phosphate; enzyme: Lipin 1 (LPIN1)
6. DG(8:0/i-15:0/0:0) + Isopentadecanoyl-CoA => Coenzyme A + TG(8:0/i-15:0/i-15:0); enzyme: Diacylglycerol O-acyltransferase 1 (DGAT1)

Linked pathways
Glycolysis via Dihydroxyacetone phosphate

Proteins
Glycerol-3-phosphate dehydrogenase [NAD(+)], cytoplasmic (GPD1, Q5EA88); Dihydroxyacetone phosphate acyltransferase (GNPAT, A4IF87); Lipin 1 (LPIN1, E1BPE8); Diacylglycerol O-acyltransferase 1 (DGAT1, Q8MK44); 1-acyl-sn-glycerol-3-phosphate acyltransferase alpha (AGPAT1, Q95JH2)

Metabolites
Coenzyme A; DG(8:0/i-15:0/0:0); Dihydroxyacetone phosphate; Glycerol 3-phosphate; Hydrogen Ion; Isopentadecanoyl-CoA; LPA(8:0/0:0); NAD; NADH; Octanoyl-CoA; PA(8:0/i-15:0); Phosphate; TG(8:0/i-15:0/i-15:0); Water

References
PMID 8944226

Pathway: De Novo Triacylglycerol Biosynthesis TG(8:0/i-15:0/i-15:0) (SMP0110322, PW111365)